Reactions with no subsystem in Lactiplantibacillus plantarum (part 2 of 2)
Subsystem of Lactobacillus plantarum strain 8 RA-3 (Tjmoutinho/Lactobacillus), a genome-scale metabolic model of Lactiplantibacillus plantarum. It holds 291 reactions and 246 genes.

143. 14-methyl-3-oxo-hexa-decanoyl-ACP:NADP+ oxidoreductase, EC 1.1.1.0
   NADPH + H+ + 14-methyl-3-oxo-hexa-decanoyl-ACP -> NADP + 14-methyl-3-hydroxy-hexa-decanoyl-ACP  (cytosol)

144. 14-methyl-3-hydroxy-hexa-decanoyl-ACP hydro-lyase, EC 4.2.1.0
   14-methyl-3-hydroxy-hexa-decanoyl-ACP -> H2O + 14-methyl-trans-hexa-dec-2-enoyl-ACP  (cytosol)

145. 14-methyl-trans-hexa-dec-2-enoyl-ACP:NAD+ oxidoreductase (A-specific), EC 1.3.1.0
   NADH + H+ + 14-methyl-trans-hexa-dec-2-enoyl-ACP -> NAD + 14-methyl-hexa-decanoyl-ACP  (cytosol)
   Genes: 1590_._172_._peg_._2384

146. DNA replication
   -> DNA replication  (cytosol)
   Genes: 1590_._172_._peg_._13 and 1590_._172_._peg_._1602 and 1590_._172_._peg_._1766 and 1590_._172_._peg_._19 and 1590_._172_._peg_._1967 and 1590_._172_._peg_._1974 and 1590_._172_._peg_._1975 and 1590_._172_._peg_._1984 and 1590_._172_._peg_._2009 and 1590_._172_._peg_._2016 and 1590_._172_._peg_._2017 and 1590_._172_._peg_._2427 and 1590_._172_._peg_._2443 and 1590_._172_._peg_._2544 and 1590_._172_._peg_._875 and 1590_._172_._peg_._876 and 1590_._172_._peg_._879 and 1590_._172_._peg_._880 and 1590_._172_._peg_._882

147. ATP:guanidinoethyyl-methyl-phosphate phosphotransferase, EC 2.7.3.7
   ATP + Guanidinoethyl methyl phosphate <-> ADP + H+ + N'-Phosphoguanidinoethyl methyl phosphate  (cytosol)
   Genes: 1590_._172_._peg_._149

148. ATP:D-ribose-5-phosphate 1-phosphotransferase, EC 2.7.1.18
   ATP + H+ + ribose-5-phosphate <-> ADP + Ribose 1,5-bisphosphate  (cytosol)
   Genes: 1590_._172_._peg_._1297

149. isopentadecanoyl-lipoteichoic acid synthesis (n=24), linked, glucose substituted, EC 2.4.1.52
   24 UDP-glucose + Isopentadecanoyllipoteichoic acid (n=24), linked, unsubstituted <-> 24 UDP + Isopentadecanoyllipoteichoic acid (n=24), linked, glucose substituted  (cytosol)
   Genes: 1590_._172_._peg_._1571 or 1590_._172_._peg_._1572 or 1590_._172_._peg_._1573 or 1590_._172_._peg_._1634

150. isohexadecanoyl-phosphatidate cytidylyltransferase, EC 2.7.7.41
   CTP + 1,2-diisohexadecanoyl-sn-glycerol 3-phosphate <-> PPi + H+ + CDP-1,2-diisohexadecanoylglycerol  (cytosol)
   Genes: 1590_._172_._peg_._1839

151. rxn03463, EC 2.4.99.8
   CMP-N-acetylneuraminate + GT1a <-> CMP + H+ + GQ1  (cytosol)
   Genes: 1590_._172_._peg_._2455

152. Acylneuraminyl hydrolase, EC 3.2.1.18
   Neu5Ac + GT1b <-> H2O + GQ1  (cytosol)
   Genes: 1590_._172_._peg_._821

153. Lactose galactohydrolase, EC 3.2.1.108, 3.2.1.23
   H2O + LACT <-> D-Glucose + Galactose  (cytosol)
   Genes: 1590_._172_._peg_._2690 or 1590_._172_._peg_._2703 or 1590_._172_._peg_._2689 or 1590_._172_._peg_._2703

154. Maltodextrin glucosidase (maltopentaose)
   H2O + Maltopentaose <-> D-Glucose + Maltotetraose  (cytosol)
   Genes: 1590_._172_._peg_._544 or 1590_._172_._peg_._558 or 1590_._172_._peg_._561

155. Maltodextrin glucosidase (maltohexaose)
   H2O + Maltohexaose <-> D-Glucose + Maltopentaose  (cytosol)
   Genes: 1590_._172_._peg_._544 or 1590_._172_._peg_._558 or 1590_._172_._peg_._561

156. Maltodextrin glucosidase (maltotetraose)
   H2O + Maltotetraose <-> D-Glucose + Amylotriose  (cytosol)
   Genes: 1590_._172_._peg_._544 or 1590_._172_._peg_._558 or 1590_._172_._peg_._561

157. D-glucose aldose-ketose-isomerase, EC 5.3.1.5
   D-Glucose <-> D-Fructose  (cytosol)
   Genes: 1590_._172_._peg_._1206

158. ATP:D-fructose 6-phosphotransferase, EC 2.7.1.1, 2.7.1.4
   ATP + D-Fructose <-> ADP + H+ + D-fructose-6-phosphate  (cytosol)
   Genes: 1590_._172_._peg_._2178 or 1590_._172_._peg_._554 or 1590_._172_._peg_._828

159. ITP:D-fructose-6-phosphate 1-phosphotransferase, EC 2.7.1.11
   ITP + D-fructose-6-phosphate <-> H+ + IDP + D-fructose-1,6-bisphosphate  (cytosol)
   Genes: 1590_._172_._peg_._1556 or 1590_._172_._peg_._295

160. UTP:D-fructose-6-phosphate 1-phosphotransferase, EC 2.7.1.11
   UTP + D-fructose-6-phosphate <-> UDP + H+ + D-fructose-1,6-bisphosphate  (cytosol)
   Genes: 1590_._172_._peg_._1556 or 1590_._172_._peg_._295

161. ADP:D-fructose-6-phosphate 1-phosphotransferase, EC 2.7.1.146
   ADP + D-fructose-6-phosphate <-> AMP + 2 H+ + D-fructose-1,6-bisphosphate  (cytosol)
   Genes: 1590_._172_._peg_._1371 or 1590_._172_._peg_._850

162. CTP:D-fructose-6-phosphate 1-phosphotransferase, EC 2.7.1.11
   CTP + D-fructose-6-phosphate <-> H+ + CDP + D-fructose-1,6-bisphosphate  (cytosol)
   Genes: 1590_._172_._peg_._1556 or 1590_._172_._peg_._295

163. D-Mannitol-1-phosphate:NAD+ 5-oxidoreductase, EC 1.1.1.17
   NAD + D-mannitol-1-phosphate <-> NADH + H+ + D-fructose-6-phosphate  (cytosol)
   Genes: 1590_._172_._peg_._599 or 1590_._172_._peg_._599

164. D-mannose-6-phosphate aldose-ketose-isomerase, EC 5.3.1.8
   D-mannose-6-phosphate <-> D-fructose-6-phosphate  (cytosol)
   Genes: 1590_._172_._peg_._1294

165. D-glucose-6-phosphate aldose-ketose-isomerase, EC 5.3.1.9
   D-glucose-6-phosphate <-> D-fructose-6-phosphate  (cytosol)
   Genes: 1590_._172_._peg_._1206

166. Maltodextrin glucosidase (maltoheptaose)
   H2O + Maltoheptaose <-> D-Glucose + Maltohexaose  (cytosol)
   Genes: 1590_._172_._peg_._544 or 1590_._172_._peg_._558 or 1590_._172_._peg_._561

167. beta-glucosidase (methyl-alpha-D-glucoside), EC 3.2.1.21
   H2O + alpha-Methyl-D-glucoside <-> D-Glucose + Methanol  (cytosol)
   Genes: 1590_._172_._peg_._821

168. beta-glucosidase, EC 3.2.1.21
   H2O + beta-Methylglucoside <-> D-Glucose + Methanol  (cytosol)
   Genes: 1590_._172_._peg_._821

169. Gal-beta1->3GalNAc-beta1->4Gal-beta1->4Glc-beta1->1'Cer galactohydrolase, EC 3.2.1.23
   H2O + GA1 <-> Galactose + GA2  (cytosol)
   Genes: 1590_._172_._peg_._2703

170. rxn06752, EC 3.2.1.18
   H2O + GM2 <-> Neu5Ac + GA2  (cytosol)
   Genes: 1590_._172_._peg_._821

171. rxn06394, EC 3.2.1.18
   Neu5Ac + LacCer <-> H2O + GM3  (cytosol)
   Genes: 1590_._172_._peg_._821

172. rxn03467, EC 3.2.1.18
   H2O + GT1b <-> Neu5Ac + GD1b  (cytosol)
   Genes: 1590_._172_._peg_._821

173. rxn06760, EC 3.2.1.18
   Neu5Ac + GM1 <-> H2O + GD1a  (cytosol)
   Genes: 1590_._172_._peg_._821

174. rxn03185, EC 2.4.99.8
   CMP-N-acetylneuraminate + GD1a <-> CMP + H+ + GT1b  (cytosol)
   Genes: 1590_._172_._peg_._2455

175. rxn06759, EC 2.4.99.8
   CMP-N-acetylneuraminate + GM1 <-> CMP + H+ + GD1b  (cytosol)
   Genes: 1590_._172_._peg_._2455

176. ATP:nucleoside-phosphate phosphotransferase, EC 2.7.4.4
   ATP + Nucleoside phosphate <-> ADP + NDP  (cytosol)
   Genes: 1590_._172_._peg_._2446

177. myristoyl-lipoteichoic acid synthesis (n=24), unlinked, D-alanine substituted
   24 ATP + 24 D-Alanine + Myristoyllipoteichoic acid (n=24), linked, unsubstituted -> 24 PPi + 24 AMP + 50 H+ + Myristoyllipoteichoic acid (n=24), linked, D-alanine substituted  (cytosol)
   Genes: 1590_._172_._peg_._1869

178. L-Serine hydro-lyase (adding homocysteine), EC 4.2.1.22
   L-Serine + Homocysteine <-> H2O + Cystathionine  (cytosol)
   Genes: 1590_._172_._peg_._610 or 1590_._172_._peg_._610

179. CDP-diacylglycerol synthetase (n-C14:1), EC 2.7.7.41
   CTP + 1,2-ditetradec-7-enoyl-sn-glycerol 3-phosphate <-> PPi + H+ + CDP-1,2-ditetradec-7-enoylglycerol  (cytosol)
   Genes: 1590_._172_._peg_._1839

180. NADH dehydrogenase (menaquinone-8 & 0 protons), EC 1.6.5.3
   NADH + H+ + Menaquinone 8 -> NAD + Menaquinol 8  (cytosol)
   Genes: 1590_._172_._peg_._659

181. quinone reductase, EC 1.6.5.2, 1.6.5.3
   NADH + H+ + 2-Demethylmenaquinone 8 <-> NAD + 2-Demethylmenaquinol 8  (cytosol)
   Genes: 1590_._172_._peg_._659

182. rxn02687, EC 1.1.1.379, 1.2.1.-
   NAD + (R)-Mandelate <-> NADH + H+ + Benzoylformate  (cytosol)
   Genes: 1590_._172_._peg_._1150

183. ATP:sedoheptulose 1-phosphotransferase, EC 2.7.1.3
   ATP + Volemulose <-> ADP + Sedoheptulose 1-phosphate  (cytosol)
   Genes: 1590_._172_._peg_._206

184. reduced-riboflavin:NAD+ oxidoreductase, EC 1.5.1.30, 1.5.1.41
   NADH + 2 H+ + Riboflavin <-> NAD + Reduced riboflavin  (cytosol)
   Genes: 1590_._172_._peg_._2458

185. 2-Acetolactate carboxy-lyase, EC 4.1.1.5
   H+ + ALCTT -> CO2 + ACTN  (cytosol)
   Genes: 1590_._172_._peg_._1859

186. NAD kinase (dTTP), EC 2.7.1.23
   NAD + TTP <-> NADP + H+ + dTDP  (cytosol)
   Genes: 1590_._172_._peg_._2041

187. methionyl aminopeptidase
   H2O + gly-pro-L -> Glycine + L-Proline  (cytosol)
   Genes: 1590_._172_._peg_._611 or 1590_._172_._peg_._2462

188. isotetradecanoyl-phosphatidate cytidylyltransferase, EC 2.7.7.41
   CTP + 1,2-diisotetradecanoyl-sn-glycerol 3-phosphate <-> PPi + H+ + CDP-1,2-diisotetradecanoylglycerol  (cytosol)
   Genes: 1590_._172_._peg_._1839

189. lactate oxidation, EC 1.1.2.3
   L-Lactate + Ubiquinone-8 -> Pyruvate + Ubiquinol-8  (cytosol)
   Genes: 1590_._172_._peg_._1324 or 1590_._172_._peg_._1740 or 1590_._172_._peg_._367 or 1590_._172_._peg_._700 or 1590_._172_._peg_._761

190. 2-Acetolactate pyruvate-lyase (carboxylating), EC 2.2.1.6
   TPP + ALCTT <-> Pyruvate + 2-Hydroxyethyl-ThPP  (cytosol)
   Genes: 1590_._172_._peg_._290

191. Biuret amidohydrolase, EC 3.5.1.84
   H2O + H+ + Biuret <-> CO2 + NH3 + Urea  (cytosol)
   Genes: 1590_._172_._peg_._1102 or 1590_._172_._peg_._2875

192. D-ribose aldose-ketose-isomerase, EC 5.3.1.20
   D-Ribose <-> D-Ribulose  (cytosol)
   Genes: 1590_._172_._peg_._2408

193. isopentadecanoyl-lipoteichoic acid synthesis (n=24), unlinked, D-alanine substituted
   24 ATP + 24 D-Alanine + Isopentadecanoyllipoteichoic acid (n=24), linked, unsubstituted -> 24 PPi + 24 AMP + 48 H+ + Isopentadecanoyllipoteichoic acid (n=24), linked, D-alanine substituted  (cytosol)
   Genes: 1590_._172_._peg_._1869

194. 14-methyl-trans-pentadec-2-enoyl-ACP:NAD+ oxidoreductase (A-specific), EC 1.3.1.0
   NADH + H+ + 14-methyl-trans-pentadec-2-enoyl-ACP -> NAD + 14-methyl-pentadecanoyl-ACP  (cytosol)
   Genes: 1590_._172_._peg_._2384

195. Undecaprenyl-diphospho-N-acetylmuramoyl-(N-acetylglucosamine)-, EC 6.3.1.2
   ATP + NH3 + Undecaprenyl-diphospho-N-acetylmuramoyl-(N-acetylglucosamine)-L-alanyl-D-glutamyl-L-lysyl-D-alanyl-D-alanine -> ADP + Phosphate + H+ + Undecaprenyl-diphospho-N-acetylmuramoyl-(N-acetylglucosamine)-L-alanyl-D-glutaminyl-L-lysyl-D-alanyl-D-alanine  (cytosol)
   Genes: 1590_._172_._peg_._2474

196. 10-methyl-trans-undec-2-enoyl-ACP:NAD+ oxidoreductase (A-specific), EC 1.3.1.0
   NADH + H+ + 10-methyl-trans-undec-2-enoyl-ACP -> NAD + 10-methyl-undecanoyl-ACP  (cytosol)
   Genes: 1590_._172_._peg_._2384

197. 10-methyl-undecanoyl-ACP:malonyl-[acyl-carrier-protein] C-acyltransferase (decarboxylating), EC 2.3.1.0
   Malonyl-acyl-carrierprotein- + 10-methyl-undecanoyl-ACP -> CO2 + ACP + 12-methyl-3-oxo-tridecanoyl-ACP  (cytosol)
   Genes: (1590_._172_._peg_._2394 or 1590_._172_._peg_._996) and 1590_._172_._peg_._2390

198. 6-methyl-trans-hept-2-enoyl-ACP:NAD+ oxidoreductase (A-specific), EC 1.3.1.0
   NADH + H+ + 6-methyl-trans-hept-2-enoyl-ACP -> NAD + 6-methyl-heptanoyl-ACP  (cytosol)
   Genes: 1590_._172_._peg_._2384

199. 6-methyl-heptanoyl-ACP:malonyl-[acyl-carrier-protein] C-acyltransferase (decarboxylating), EC 2.3.1.0
   Malonyl-acyl-carrierprotein- + 6-methyl-heptanoyl-ACP -> CO2 + ACP + 8-methyl-3-oxo-nonanoyl-ACP  (cytosol)
   Genes: (1590_._172_._peg_._2394 or 1590_._172_._peg_._996) and 1590_._172_._peg_._2390

200. guanylate kinase (GMP:dATP)
   H+ + dATP + GMP <-> GDP + dADP  (cytosol)
   Genes: 1590_._172_._peg_._2446

201. rxn03282, EC 1.1.1.1
   NAD + 5beta-Cholestane-3alpha,7alpha,26-triol <-> NADH + H+ + 3alpha,7alpha-Dihydroxy-5beta-cholestan-26-al  (cytosol)
   Genes: 1590_._172_._peg_._2102 or 1590_._172_._peg_._2399 or 1590_._172_._peg_._2400 or 1590_._172_._peg_._2974 or 1590_._172_._peg_._676 or 1590_._172_._peg_._852

202. Isomaltose 6-alpha-D-glucanohydrolase, EC 3.2.1.10
   H2O + Brachiose -> 2 D-Glucose  (cytosol)
   Genes: 1590_._172_._peg_._544 or 1590_._172_._peg_._558 or 1590_._172_._peg_._561

203. RNA transcription
   -> RNA transcription  (cytosol)
   Genes: 1590_._172_._peg_._1846 and 1590_._172_._peg_._1900 and 1590_._172_._peg_._2428 and 1590_._172_._peg_._301 and 1590_._172_._peg_._302 and 1590_._172_._peg_._333 and 1590_._172_._peg_._874 and 1590_._172_._peg_._927 and 1590_._172_._peg_._928

204. farnesyl-diphosphate:farnesyl-diphosphate farnesyltransferase (4,4'-diapophytoene forming), EC 2.5.1.96
   2 PPi + 2 H+ + Dehydrosqualene -> 2 Farnesyldiphosphate  (cytosol)
   Genes: 1590_._172_._peg_._2205

205. N-Methylhexanamide amidohydrolase, EC 3.5.1.39
   H2O + N-Methylhexanamide <-> Methanamine + Hexanoate  (cytosol)
   Genes: 1590_._172_._peg_._1413

206. CDP-diacylglycerol synthetase (n-C12:0), EC 2.7.7.41
   CTP + 1,2-didodecanoyl-sn-glycerol 3-phosphate <-> PPi + H+ + CDP-1,2-didodecanoylglycerol  (cytosol)
   Genes: 1590_._172_._peg_._1839

207. alpha-D-Hexose 1-phosphate 1,6-phosphomutase, EC 5.4.2.2
   alpha-D-Hexose 1-phosphate <-> alpha-D-Hexose 6-phosphate  (cytosol)
   Genes: 1590_._172_._peg_._901 or 1590_._172_._peg_._949

208. aldehyde dehydrogenase (aminoacetaldehyde, NAD)
   H2O + NAD + Aminoacetaldehyde -> NADH + Glycine + 2 H+  (cytosol)
   Genes: 1590_._172_._peg_._935

209. Acetyl-CoA:maltose O-acetyltransferase, EC 2.3.1.79
   Acetyl-CoA + Maltose -> CoA + Acetyl-maltose  (cytosol)
   Genes: 1590_._172_._peg_._2625

210. isotetradecanoyl-lipoteichoic acid synthesis (n=24), unlinked, D-alanine substituted
   24 ATP + 24 D-Alanine + Isotetradecanoyllipoteichoic acid (n=24), linked, unsubstituted -> 24 PPi + 24 AMP + 48 H+ + Isotetradecanoyllipoteichoic acid (n=24), linked, D-alanine substituted  (cytosol)
   Genes: 1590_._172_._peg_._1869

211. aminopeptidase, EC 3.4.13.18
   H2O + Ala-Leu -> L-Alanine + L-Leucine  (cytosol)
   Genes: 1590_._172_._peg_._611 or 1590_._172_._peg_._2462

212. Secondary_alcohol:NAD+ oxidoreductase, EC 1.1.1.1
   NAD + Secondary alcohol <-> NADH + H+ + Ketone  (cytosol)
   Genes: 1590_._172_._peg_._2102 or 1590_._172_._peg_._2399 or 1590_._172_._peg_._2400 or 1590_._172_._peg_._2974 or 1590_._172_._peg_._676 or 1590_._172_._peg_._852

213. myristoyl-lipoteichoic acid synthesis (n=24), linked, glucose substituted, EC 2.4.1.52
   24 UDP-glucose + Myristoyllipoteichoic acid (n=24), linked, unsubstituted <-> 24 UDP + Myristoyllipoteichoic acid (n=24), linked, glucose substituted  (cytosol)
   Genes: 1590_._172_._peg_._1571 or 1590_._172_._peg_._1572 or 1590_._172_._peg_._1573 or 1590_._172_._peg_._1634

214. Protein biosynthesis
   -> Protein biosynthesis  (cytosol)
   Genes: (1590_._172_._peg_._1705 or 1590_._172_._peg_._296) and (1590_._172_._peg_._2327 or 1590_._172_._peg_._248) and (1590_._172_._peg_._2485 or 1590_._172_._peg_._973) and 1590_._172_._peg_._1345 and 1590_._172_._peg_._1395 and 1590_._172_._peg_._1430 and 1590_._172_._peg_._1460 and 1590_._172_._peg_._1567 and 1590_._172_._peg_._1605 and 1590_._172_._peg_._1606 and 1590_._172_._peg_._1607 and 1590_._172_._peg_._1657 and 1590_._172_._peg_._1678 and 1590_._172_._peg_._1713 and 1590_._172_._peg_._1747 and 1590_._172_._peg_._1752 and 1590_._172_._peg_._1767 and 1590_._172_._peg_._1768 and 1590_._172_._peg_._1834 and 1590_._172_._peg_._1882 and 1590_._172_._peg_._1883 and 1590_._172_._peg_._1890 and 1590_._172_._peg_._1897 and 1590_._172_._peg_._1898 and 1590_._172_._peg_._2047 and 1590_._172_._peg_._2070 and 1590_._172_._peg_._2162 and 1590_._172_._peg_._2419 and 1590_._172_._peg_._2423 and 1590_._172_._peg_._2434 and 1590_._172_._peg_._2442 and 1590_._172_._peg_._2463 and 1590_._172_._peg_._2465 and 1590_._172_._peg_._2545 and 1590_._172_._peg_._2547 and 1590_._172_._peg_._2548 and 1590_._172_._peg_._2582 and 1590_._172_._peg_._2583 and 1590_._172_._peg_._304 and 1590_._172_._peg_._305 and 1590_._172_._peg_._308 and 1590_._172_._peg_._309 and 1590_._172_._peg_._310 and 1590_._172_._peg_._311 and 1590_._172_._peg_._312 and 1590_._172_._peg_._313 and 1590_._172_._peg_._314 and 1590_._172_._peg_._315 and 1590_._172_._peg_._316 and 1590_._172_._peg_._317 and 1590_._172_._peg_._318 and 1590_._172_._peg_._319 and 1590_._172_._peg_._320 and 1590_._172_._peg_._321 and 1590_._172_._peg_._322 and 1590_._172_._peg_._323 and 1590_._172_._peg_._324 and 1590_._172_._peg_._325 and 1590_._172_._peg_._326 and 1590_._172_._peg_._327 and 1590_._172_._peg_._331 and 1590_._172_._peg_._332 and 1590_._172_._peg_._334 and 1590_._172_._peg_._346 and 1590_._172_._peg_._347 and 1590_._172_._peg_._881 and 1590_._172_._peg_._883 and 1590_._172_._peg_._885 and 1590_._172_._peg_._967 and 1590_._172_._peg_._968 and 1590_._172_._peg_._978 and 1590_._172_._peg_._979

215. CDP-diacylglycerol synthetase (n-C16:1), EC 2.7.7.41
   CTP + 1,2-dihexadec-9-enoyl-sn-glycerol 3-phosphate <-> PPi + H+ + CDP-1,2-dihexadec-9-enoylglycerol  (cytosol)
   Genes: 1590_._172_._peg_._1839

216. anteisopentadecanoyl-phosphatidate cytidylyltransferase, EC 2.7.7.41
   CTP + 1,2-dianteisopentadecanoyl-sn-glycerol 3-phosphate <-> PPi + H+ + CDP-1,2-dianteisopentadecanoylglycerol  (cytosol)
   Genes: 1590_._172_._peg_._1839

217. palmitoyl-lipoteichoic acid synthesis (n=24), unlinked, D-alanine substituted
   24 ATP + 24 D-Alanine + Palmitoyllipoteichoic acid (n=24), linked, unsubstituted -> 24 PPi + 24 AMP + 48 H+ + Palmitoyllipoteichoic acid (n=24), linked, D-alanine substituted  (cytosol)
   Genes: 1590_._172_._peg_._1869

218. isohexadecanoyl-lipoteichoic acid synthesis (n=24), unlinked, D-alanine substituted
   24 ATP + 24 D-Alanine + Isohexadecanoyllipoteichoic acid (n=24), linked, unsubstituted -> 24 PPi + 24 AMP + 48 H+ + Isohexadecanoyllipoteichoic acid (n=24), linked, D-alanine substituted  (cytosol)
   Genes: 1590_._172_._peg_._1869

219. Maltodextrin glucosidase (dextrin)
   5 H2O + Dextrin -> 6 D-Glucose  (cytosol)
   Genes: 1590_._172_._peg_._544 or 1590_._172_._peg_._558 or 1590_._172_._peg_._561

220. anteisopentadecanoyl-lipoteichoic acid synthesis (n=24), linked, glucose substituted, EC 2.4.1.52
   24 UDP-glucose + Anteisopentadecanoyllipoteichoic acid (n=24), linked, unsubstituted <-> 24 UDP + Anteisopentadecanoyllipoteichoic acid (n=24), linked, glucose substituted  (cytosol)
   Genes: 1590_._172_._peg_._1571 or 1590_._172_._peg_._1572 or 1590_._172_._peg_._1573 or 1590_._172_._peg_._1634

221. UDPglucosamine 4-epimerase, EC 5.1.3.16
   UDP-glucosamine <-> UDP-galactosamine  (cytosol)
   Genes: 1590_._172_._peg_._1786 or 1590_._172_._peg_._23 or 1590_._172_._peg_._2692 or 1590_._172_._peg_._422

222. Arbutin 6-phosphate glucohydrolase, EC 3.2.1.86
   H2O + Arbutin-6P <-> D-glucose-6-phosphate + Quinol  (cytosol)
   Genes: 1590_._172_._peg_._1450 or 1590_._172_._peg_._1665 or 1590_._172_._peg_._2650 or 1590_._172_._peg_._2651 or 1590_._172_._peg_._2663 or 1590_._172_._peg_._2939 or 1590_._172_._peg_._3043 or 1590_._172_._peg_._3162 or 1590_._172_._peg_._3163

223. trehalose 6-phosphate:phosphate b-D-glucosyltransferase, EC 2.4.1.216
   Phosphate + Trehalose 6-phosphate <-> D-glucose-6-phosphate + beta-D-Glucose 1-phosphate  (cytosol)
   Genes: 1590_._172_._peg_._902

224. 6-phospho-beta-glucosidase
   H2O + Salicin-6P -> D-glucose-6-phosphate + Saligenin  (cytosol)
   Genes: 1590_._172_._peg_._1450 or 1590_._172_._peg_._1665 or 1590_._172_._peg_._2650 or 1590_._172_._peg_._2651 or 1590_._172_._peg_._2663 or 1590_._172_._peg_._2939 or 1590_._172_._peg_._3043 or 1590_._172_._peg_._3162 or 1590_._172_._peg_._3163

225. citrate oxaloacetate-lyase (forming acetate from the pro-S carboxymethyl group of citrate), EC 4.1.3.6
   Citrate <-> Acetate + Oxaloacetate  (cytosol)
   Genes: 1590_._172_._peg_._373 or 1590_._172_._peg_._374 or 1590_._172_._peg_._372

226. ATP:erythritol 4-phosphotransferase, EC 2.7.1.27
   ATP + Phycite <-> ADP + D-Erythritol 4-phosphate  (cytosol)
   Genes: 1590_._172_._peg_._142 or 1590_._172_._peg_._717

227. 3-Oxooctodecanoyl-ACP:malonyl-[acyl-carrier-protein] C-acyltransferase (decarboxylating), EC 2.3.1.0
   hexadecanoyl-acp + Malonyl-acyl-carrierprotein- -> CO2 + ACP + 3-Oxooctodecanoyl-ACP  (cytosol)
   Genes: (1590_._172_._peg_._2394 or 1590_._172_._peg_._996) and 1590_._172_._peg_._2390

228. rxn04132
   H2O + 5-Hydroxyisourate -> CO2 + H+ + (R)-Allantoin  (cytosol)

229. L-Lactate dehydrogenase (menaquinone), EC 1.1.2.3
   L-Lactate + Menaquinone 8 -> Pyruvate + Menaquinol 8  (cytosol)
   Genes: 1590_._172_._peg_._1324 or 1590_._172_._peg_._1740 or 1590_._172_._peg_._367 or 1590_._172_._peg_._700 or 1590_._172_._peg_._761

230. anteisopentadecanoyl-lipoteichoic acid synthesis (n=24), unlinked, D-alanine substituted
   24 ATP + 24 D-Alanine + Anteisopentadecanoyllipoteichoic acid (n=24), linked, unsubstituted -> 24 PPi + 24 AMP + 47 H+ + Anteisopentadecanoyllipoteichoic acid (n=24), linked, D-alanine substituted  (cytosol)
   Genes: 1590_._172_._peg_._1869

231. Se-Adenosylselenohomocysteine hydrolase, EC 3.3.1.1
   H2O + Se-Adenosylselenohomocysteine <-> Adenosine + Selenohomocysteine  (cytosol)
   Genes: 1590_._172_._peg_._2405

232. L-Serine hydro-lyase (adding homocysteine), EC 4.2.1.22
   L-Serine + Selenohomocysteine <-> H2O + Selenocystathionine  (cytosol)
   Genes: 1590_._172_._peg_._610

233. ATP:protein-L-histidine N(pi)-phosphotransferase, EC 2.7.13.1
   ATP + Protein histidine <-> ADP + H+ + Protein N-pros-phosphohistidine  (cytosol)
   Genes: 1590_._172_._peg_._1363 or 1590_._172_._peg_._577 or 1590_._172_._peg_._656

234. isotetradecanoyl-lipoteichoic acid synthesis (n=24), linked, glucose substituted, EC 2.4.1.52
   24 UDP-glucose + Isotetradecanoyllipoteichoic acid (n=24), linked, unsubstituted <-> 24 UDP + Isotetradecanoyllipoteichoic acid (n=24), linked, glucose substituted  (cytosol)
   Genes: 1590_._172_._peg_._1571 or 1590_._172_._peg_._1572 or 1590_._172_._peg_._1573 or 1590_._172_._peg_._1634

235. CDP-diacylglycerol synthetase (n-C18:1), EC 2.7.7.41
   CTP + 1,2-dioctadec-11-enoyl-sn-glycerol 3-phosphate <-> PPi + H+ + CDP-1,2-dioctadec-11-enoylglycerol  (cytosol)
   Genes: 1590_._172_._peg_._1839

236. rxn06750, EC 2.4.99.8
   CMP-N-acetylneuraminate + GM2 <-> CMP + H+ + GD2  (cytosol)
   Genes: 1590_._172_._peg_._2455

237. CDP-diacylglycerol synthetase (n-C16:0), EC 2.7.7.41
   CTP + 1,2-dihexadecanoyl-sn-glycerol 3-phosphate <-> PPi + H+ + CDP-1,2-dihexadecanoylglycerol  (cytosol)
   Genes: 1590_._172_._peg_._1839

238. Glycolate oxidase
   Glycolate + Ubiquinone-8 <-> Glyoxalate + Ubiquinol-8  (cytosol)
   Genes: 1590_._172_._peg_._638

239. aldehyde dehydrogenase (glyoxylate, NAD)
   H2O + NAD + Glyoxalate <-> NADH + 2 H+ + Oxalate  (cytosol)
   Genes: 1590_._172_._peg_._935

240. PPTT, EC 2.5.1.-, 2.5.1.33
   Isopentenyldiphosphate + pendp -> PPi + H+ + all-trans-Hexaprenyl diphosphate  (cytosol)
   Genes: (1590_._172_._peg_._1594 or 1590_._172_._peg_._335) or 1590_._172_._peg_._336

241. trans-hexaprenyltranstransferase, EC 2.5.1.-, 2.5.1.30
   Isopentenyldiphosphate + all-trans-Hexaprenyl diphosphate -> PPi + H+ + all-trans-Heptaprenyl diphosphate  (cytosol)
   Genes: (1590_._172_._peg_._1594 or 1590_._172_._peg_._335) and 1590_._172_._peg_._336

242. rxn12008, EC 2.5.1.-
   Isopentenyldiphosphate + all-trans-Heptaprenyl diphosphate -> PPi + H+ + Farnesylfarnesylgeraniol  (cytosol)

243. 4-methyl-trans-pent-2-enoyl-ACP:NAD+ oxidoreductase (A-specific), EC 1.3.1.0
   NADH + H+ + 4-methyl-trans-pent-2-enoyl-ACP -> NAD + 4-methyl-pentanoyl-ACP  (cytosol)
   Genes: 1590_._172_._peg_._2384

244. 4-methyl-pentanoyl-ACP:malonyl-[acyl-carrier-protein] C-acyltransferase (decarboxylating), EC 2.3.1.0
   Malonyl-acyl-carrierprotein- + 4-methyl-pentanoyl-ACP -> CO2 + ACP + 6-methyl-3-oxo-heptanoyl-ACP  (cytosol)
   Genes: (1590_._172_._peg_._2394 or 1590_._172_._peg_._996) and 1590_._172_._peg_._2390

245. 12-methyl-trans-tridec-2-enoyl-ACP:NAD+ oxidoreductase (A-specific), EC 1.3.1.0
   NADH + H+ + 12-methyl-trans-tridec-2-enoyl-ACP -> NAD + 12-methyl-tridecanoyl-ACP  (cytosol)
   Genes: 1590_._172_._peg_._2384

246. 12-methyl-tridecanoyl-ACP:malonyl-[acyl-carrier-protein] C-acyltransferase (decarboxylating), EC 2.3.1.0
   Malonyl-acyl-carrierprotein- + 12-methyl-tridecanoyl-ACP -> CO2 + ACP + 14-methyl-3-oxo-pentadecanoyl-ACP  (cytosol)
   Genes: (1590_._172_._peg_._2394 or 1590_._172_._peg_._996) and 1590_._172_._peg_._2390

247. [Protein]-L-serine epimerase, EC 5.1.1.16
   Protein serine <-> [Protein]-D-serine  (cytosol)
   Genes: 1590_._172_._peg_._1387

248. ADP:D-ribose-5-phosphate adenylyltransferase, EC 2.7.7.35
   ADP + ribose-5-phosphate <-> Phosphate + ADPribose  (cytosol)
   Genes: 1590_._172_._peg_._763

249. CMP-N-acetylneuraminate:alpha-N-acetylneuraminyl-2,3-beta-D-galactoside alpha-2,8-N-acetylneuraminyltransferase, EC 2.4.99.8
   CMP-N-acetylneuraminate + alpha-N-Acetylneuraminyl-2,3-beta-D-galactosyl-R <-> CMP + H+ + alpha-N-Acetylneuraminyl-2,8-alpha-N-acetylneuraminyl-2,3-beta-D- galactosyl-R  (cytosol)
   Genes: 1590_._172_._peg_._2455

250. isohexadecanoyl-lipoteichoic acid synthesis (n=24), linked, glucose substituted, EC 2.4.1.52
   24 UDP-glucose + Isohexadecanoyllipoteichoic acid (n=24), linked, unsubstituted <-> 24 UDP + Isohexadecanoyllipoteichoic acid (n=24), linked, glucose substituted  (cytosol)
   Genes: 1590_._172_._peg_._1571 or 1590_._172_._peg_._1572 or 1590_._172_._peg_._1573 or 1590_._172_._peg_._1634

251. Lysolecithin 2,3-acylmutase, EC 5.4.1.1
   3-Lysolecithin <-> 2-Lysolecithin  (cytosol)
   Genes: 1590_._172_._peg_._126

252. ADP:alpha-D-aldose-1-phosphate adenylyltransferase, EC 2.7.7.36
   ADP + beta-L-Aldose 1-phosphate <-> Phosphate + H+ + ADP-aldose  (cytosol)
   Genes: 1590_._172_._peg_._1469

253. isopentadecanoyl-phosphatidate cytidylyltransferase, EC 2.7.7.41
   CTP + 1,2-diisopentadecanoyl-sn-glycerol 3-phosphate <-> PPi + H+ + CDP-1,2-diisopentadecanoylglycerol  (cytosol)
   Genes: 1590_._172_._peg_._1839

254. Dihydrolipoamide:NAD+ oxidoreductase, EC 1.8.1.4
   NAD + Dihydrolipoamide <-> NADH + H+ + Lipoamide  (cytosol)
   Genes: 1590_._172_._peg_._1106

255. Glycolate oxidase
   Glycolate + Menaquinone 8 -> Glyoxalate + Menaquinol 8  (cytosol)
   Genes: 1590_._172_._peg_._638

256. 6-phospho-beta-D-glucosyl-(1->4)-D-glucose 6-phosphoglucohydrolase, EC 3.2.1.86
   H2O + cellobiose 6-phoshate -> D-Glucose + D-glucose-6-phosphate  (cytosol)
   Genes: (1590_._172_._peg_._1450 or 1590_._172_._peg_._1665 or 1590_._172_._peg_._2650 or 1590_._172_._peg_._2651 or 1590_._172_._peg_._2663 or 1590_._172_._peg_._2939 or 1590_._172_._peg_._3043 or 1590_._172_._peg_._3162 or 1590_._172_._peg_._3163) or (1590_._172_._peg_._1450 or 1590_._172_._peg_._1665 or 1590_._172_._peg_._2650 or 1590_._172_._peg_._2651 or 1590_._172_._peg_._2663 or 1590_._172_._peg_._2939 or 1590_._172_._peg_._3043 or 1590_._172_._peg_._3162 or 1590_._172_._peg_._3163)

257. 8-methyl-trans-non-2-enoyl-ACP:NAD+ oxidoreductase (A-specific), EC 1.3.1.0
   NADH + H+ + 8-methyl-trans-non-2-enoyl-ACP -> NAD + 8-methyl-nonanoyl-ACP  (cytosol)
   Genes: 1590_._172_._peg_._2384

258. 8-methyl-nonanoyl-ACP:malonyl-[acyl-carrier-protein] C-acyltransferase (decarboxylating), EC 2.3.1.0
   Malonyl-acyl-carrierprotein- + 8-methyl-nonanoyl-ACP -> CO2 + ACP + 10-methyl-3-oxo-undecanoyl-ACP  (cytosol)
   Genes: (1590_._172_._peg_._2394 or 1590_._172_._peg_._996) and 1590_._172_._peg_._2390

259. Undecaprenyl-diphospho-N-acetylmuramoyl-(N-acetylglucosamine)-, EC 6.3.1.2
   ATP + NH3 + Undecaprenyl-diphospho-N-acetylmuramoyl--N-acetylglucosamine-L-ala-D-glu-meso-2-6-diaminopimeloyl-D-ala-D-ala -> ADP + Phosphate + H+ + Undecaprenyl-diphospho-N-acetylmuramoyl-(N-acetylglucosamine)-L-alanyl-D-glutaminyl-meso-2,6-diaminopimeloyl-D-alanyl-D-alanine  (cytosol)
   Genes: 1590_._172_._peg_._2474

260. adenylate kinase (Inorganic triphosphate)
   AMP + Triphosphate <-> ADP + PPi  (cytosol)
   Genes: 1590_._172_._peg_._329

261. rxn04133
   H2O + 5-Hydroxyisourate -> CO2 + H+ + Allantoin  (cytosol)

262. Acetamide amidohydrolase, EC 3.5.1.4
   H2O + Acetamide -> NH3 + Acetate  (cytosol)
   Genes: 1590_._172_._peg_._1656

263. hydrogen peroxide reductase (thioredoxin), EC 1.11.1.-
   H2O2 + trdrd -> 2 H2O + trdox  (cytosol)
   Genes: Thioredoxin or Thioredoxin or Thioredoxin

264. trans-Octodec-2-enoyl-ACP:NAD+ oxidoreductase (A-specific), EC 1.3.1.0
   NADH + H+ + trans-Octodec-2-enoyl-ACP -> NAD + Octodecanoyl-ACP  (cytosol)
   Genes: 1590_._172_._peg_._2384

265. CDP-diacylglycerol synthetase (n-C14:0), EC 2.7.7.41
   CTP + 1,2-ditetradecanoyl-sn-glycerol 3-phosphate <-> PPi + H+ + CDP-1,2-ditetradecanoylglycerol  (cytosol)
   Genes: 1590_._172_._peg_._1839

266. Glycolate oxidase
   Glycolate + 2-Demethylmenaquinone 8 -> Glyoxalate + 2-Demethylmenaquinol 8  (cytosol)
   Genes: 1590_._172_._peg_._638

267. 2-dehydropantoate formaldehyde-lyase (3-methyl-2-oxobutanoate-forming), EC 2.1.2.11, 4.1.2.12
   2-Dehydropantoate <-> Formaldehyde + 3-Methyl-2-oxobutanoate  (cytosol)
   Genes: 1590_._172_._peg_._3111

268. formaldehyde:NAD+ oxidoreductase (mycothiol-formylating), EC 1.2.1.-, 1.2.1.66
   NAD + Formaldehyde + Mycothiol <-> NADH + H+ + S-Formylmycothiol  (cytosol)
   Genes: 1590_._172_._peg_._1150

269. rxn11584, EC 3.1.8.1
   H2O + Aryl dialkyl phosphate <-> H+ + Phenol + Dialkyl phosphate  (cytosol)
   Genes: 1590_._172_._peg_._25

270. 2-octaprenylphenol hydroxylase
   O2 + 2 2-Octaprenylphenol -> 2 2-Octaprenyl-6-hydroxyphenol  (cytosol)

271. TECA4S
   H2O + 30 UDP-glucose + 30 UDP-N-acetyl-D-galactosamine -> 30 UDP + 30 H+ + 30 UMP + tcam  (cytosol)

272. Squalene epoxidase, endoplasmic reticular (NAD)
   H2O + NAD + Squalene 2,3-oxide -> NADH + O2 + H+ + Supraene  (cytosol)

273. CDP-glycerol:poly(glycerophosphate) glycerophosphotransferase, EC 2.7.8.12
   45 CDPglycerol + N-Acetyl-beta-D-mannosaminyl-1,4-N-acetyl-D- glucosaminyldiphosphoundecaprenol -> 45 CMP + 45 H+ + Prenol-45n teichoic acid  (cytosol)

274. Poly(glycerol-phosphate) alpha-glucosyltransferase, EC 2.4.1.52
   45 UDP-glucose + Prenol-45n teichoic acid <-> 45 UDP + Prenol-45n teichoic acid-glucose substituted  (cytosol)
   Genes: 1590_._172_._peg_._1571 or 1590_._172_._peg_._1572 or 1590_._172_._peg_._1573 or 1590_._172_._peg_._1634

275. D-alanine-poly(phosphoribitol) ligase, EC 6.1.1.13
   45 ATP + 45 D-Alanine + Prenol-45n teichoic acid -> 45 PPi + 45 AMP + 90 H+ + Prenol-45n teichoic acid-alanine substituted  (cytosol)
   Genes: 1590_._172_._peg_._1866 and 1590_._172_._peg_._1867 and 1590_._172_._peg_._1869

276. Lysophospholipase L1 (2-acylglycerophosphoglycerol, n-C18:0) (periplasm), EC 3.1.1.5
   H+ + ocdca + Glycerophosphoglycerol -> H2O + 1-Acyl-sn-glycero-3-phosphoglycerol octadecanoyl  (cytosol)

277. Phospholipase A2 (phosphatidylglycerol, n-C18:0) (periplasm), EC 3.1.1.4
   H+ + ocdca + 1-Acyl-sn-glycero-3-phosphoglycerol octadecanoyl -> H2O + Phosphatidylglycerol dioctadecanoyl  (cytosol)

278. stearoyl-cardiolipin synthase
   2 Phosphatidylglycerol dioctadecanoyl -> Glycerol + Stearoylcardiolipin (B. subtilis)  (cytosol)

279. Adenosine 3',5'-bisphosphate 3'-phosphohydrolase, EC 3.1.3.7
   H2O + Adenosine 3-5-bisphosphate -> Phosphate + AMP  (cytosol)

280. 2-octaprenyl-6-methoxyphenol hydroxylase
   O2 + 2-Octaprenyl-6-methoxyphenol -> H2O + 2-Octaprenyl-6-methoxy-1,4-benzoquinone  (cytosol)

281. Lysophospholipase L2 (2-acylglycerophosphoethanolamine, n-C18:0), EC 3.1.1.5
   H+ + Glycerophosphoethanolamine + ocdca -> H2O + 2-Acyl-sn-glycero-3-phosphoethanolamine (n-C18:0)  (cytosol)

282. Phospholipase A1 (phosphatidylethanolamine, n-C18:0) (periplasm), EC 3.1.1.32
   H+ + ocdca + 2-Acyl-sn-glycero-3-phosphoethanolamine (n-C18:0) -> H2O + phosphatidylethanolamine dioctadecanoyl  (cytosol)

283. Methyltransferase, EC 2.1.1.-
   S-Adenosyl-L-methionine + Tetrahydropteroyltri-L-glutamate -> S-Adenosyl-homocysteine + H+ + 5-Methyltetrahydropteroyltri-L-glutamate  (cytosol)
   Genes: 1590_._172_._peg_._1471 or 1590_._172_._peg_._2004

284. S-Adenosyl-L-methionine:unsaturated-phospholipid methyltransferase (methenylating), EC 2.1.1.16
   S-Adenosyl-L-methionine + Phospholipid olefinic fatty acid <-> S-Adenosyl-homocysteine + H+ + Phospholipid methylene fatty acid  (cytosol)
   Genes: 1590_._172_._peg_._2734

285. S-adenosylmethione:2-demthylmenaquinone methyltransferase (menaquinone 7)
   S-Adenosyl-homocysteine + H+ + Menaquinone 7 -> S-Adenosyl-L-methionine + 2dmmq7  (cytosol)

286. 1,4-dihydroxy-2-naphthoate octaprenyltransferase
   NADH + CO2 + PPi + H+ + 2dmmq7 -> NAD + 1-4-Dihydroxy-2-naphthoate + all-trans-Heptaprenyl diphosphate  (cytosol)

287. ADP:alpha-D-aldose-1-phosphate adenylyltransferase, EC 2.7.7.36
   ADP + Glucose-1-phosphate <-> Phosphate + ADPglucose  (cytosol)
   Genes: 1590_._172_._peg_._1469

288. glycogen synthase (ADPGlc), EC 2.4.1.21
   ADPglucose + glycogen(n-1) <-> ADP + Glycogen  (cytosol)
   Genes: 1590_._172_._peg_._896

289. 1,4-alpha-glucan-branching enzyme
   Phosphate + Glycogen <-> Glucose-1-phosphate + glycogen(n-1)  (cytosol)
   Genes: 1590_._172_._peg_._897

290. biotin-carboxyl-carrier-protein:carbon-dioxide ligase (ADP-forming), EC 6.3.4.14
   ATP + H2CO3 + Holo-[carboxylase] <-> ADP + Phosphate + H+ + Carboxybiotin-carboxyl-carrier protein  (cytosol)
   Genes: (1590_._172_._peg_._159 or 1590_._172_._peg_._684) and (1590_._172_._peg_._2387 or 1590_._172_._peg_._994)

291. Acetyl-CoA:carbon-dioxide ligase (ADP-forming), EC 6.4.1.2
   Acetyl-CoA + Carboxybiotin-carboxyl-carrier protein -> Malonyl-CoA + Holo-[carboxylase]  (cytosol)
   Genes: (1590_._172_._peg_._2385 or 1590_._172_._peg_._992) and (1590_._172_._peg_._2386 or 1590_._172_._peg_._993)